# Biosynthesis of cofactors - Aromatoleum aromaticum (part 1 of 2)
KEGG pathway eba01240
Organism: Aromatoleum aromaticum (Prokaryotes > Bacteria > Betaproteobacteria > Aromatoleum)
Derived from the reference map by orthology, which does not show that the pathway is active here.
Class: Pathway map

[Heme biosynthesis, plants and bacteria, glutamate => heme (module M00121, complete in this genome)]
Step 1: L-Glutamate => L-Glutamyl-tRNA(Glu). tRNA(Glu) + L-Glutamate + ATP <=> L-Glutamyl-tRNA(Glu) + Diphosphate + AMP (R05578, EC 6.1.1.17). Catalysed by glutamyl-tRNA synthetase: gltX (ebA6855).
Step 2: L-Glutamyl-tRNA(Glu) => (S)-4-Amino-5-oxopentanoate. L-Glutamyl-tRNA(Glu) + NADPH + H+ <=> (S)-4-Amino-5-oxopentanoate + tRNA(Glu) + NADP+ (R04109, EC 1.2.1.70). Catalysed by glutamyl-tRNA reductase: hemA (ebA1179).
Step 3: (S)-4-Amino-5-oxopentanoate => 5-Aminolevulinate. 5-Aminolevulinate <=> (S)-4-Amino-5-oxopentanoate (R02272, EC 5.4.3.8). Catalysed by glutamate-1-semialdehyde 2,1-aminomutase: hemL (ebA1743).
Step 4: 5-Aminolevulinate => Porphobilinogen. 2 5-Aminolevulinate <=> Porphobilinogen + 2 H2O (R00036, EC 4.2.1.24). Catalysed by porphobilinogen synthase: hemB (ebA1071).
Step 5: Porphobilinogen => Hydroxymethylbilane. 4 Porphobilinogen + H2O <=> Hydroxymethylbilane + 4 Ammonia (R00084, EC 2.5.1.61). Catalysed by hydroxymethylbilane synthase: hemC (ebA1166).
Step 6: Hydroxymethylbilane => Uroporphyrinogen III. Hydroxymethylbilane <=> Uroporphyrinogen III + H2O (R03165, EC 4.2.1.75). Catalysed by uroporphyrinogen-III synthase: hemD (ebA1165).
Step 7: Uroporphyrinogen III => Coproporphyrinogen III. Uroporphyrinogen III <=> Coproporphyrinogen III + 4 CO2 (R03197, EC 4.1.1.37). Catalysed by uroporphyrinogen decarboxylase: hemE (ebA2822).
Step 8: Coproporphyrinogen III => Protoporphyrinogen IX. Coproporphyrinogen III + Oxygen <=> Protoporphyrinogen IX + 2 CO2 + 2 H2O (R03220, EC 1.3.3.3). Catalysed by coproporphyrinogen III oxidase: hemF (ebA1156). Alternatively: Coproporphyrinogen III + 2 S-Adenosyl-L-methionine <=> Protoporphyrinogen IX + 2 CO2 + 2 L-Methionine + 2 5'-Deoxyadenosine (R06895, EC 1.3.98.3). Catalysed by oxygen-independent coproporphyrinogen III oxidase: hemN (ebA5151).
Step 9: Protoporphyrinogen IX => Protoporphyrin. Protoporphyrinogen IX + 3 Acceptor <=> Protoporphyrin + 3 Reduced acceptor (R12605, EC 1.3.99.-). Catalysed by protoporphyrinogen IX oxidase: ebA1774.
Step 10: Protoporphyrin => Heme. Protoporphyrin + Fe2+ <=> Heme + 2 H+ (R00310, EC 4.98.1.1). Catalysed by protoporphyrin/coproporphyrin ferrochelatase: hemH (ebA4802).

[Cobalamin biosynthesis, cobyrinate a,c-diamide => cobalamin (module M00122, complete in this genome)]
Step 1: Cob(II)yrinate a,c diamide => Adenosyl cobyrinate a,c diamide. 2 ATP + 2 Cob(II)yrinate a,c diamide + [Reduced NADPH---hemoprotein reductase] <=> 2 Triphosphate + 2 Adenosyl cobyrinate a,c diamide + [Oxidized NADPH---hemoprotein reductase] (R12184, EC 2.5.1.17). Catalysed by cob(I)alamin adenosyltransferase: ebA1022; cob(I)alamin adenosyltransferase: cobO (ebA4023).
Step 2: Adenosyl cobyrinate a,c diamide => Adenosyl cobyrinate hexaamide. Adenosyl cobyrinate a,c diamide + 4 L-Glutamine + 4 ATP + 4 H2O <=> Adenosyl cobyrinate hexaamide + 4 L-Glutamate + 4 Orthophosphate + 4 ADP (R05225, EC 6.3.5.10). Catalysed by adenosylcobyric acid synthase: cobQ (ebA3690).
Step 3: Adenosyl cobyrinate hexaamide => Adenosyl cobinamide. ATP + Adenosyl cobyrinate hexaamide + (R)-1-Aminopropan-2-ol <=> ADP + Orthophosphate + Adenosyl cobinamide (R07302, EC 6.3.1.10). Catalysed by cobalamin biosynthesis protein CobC: cobC (ebA2133); adenosylcobinamide-phosphate synthase: cobD (ebA2136), cbiB (ebA5199).
Step 4: Adenosyl cobinamide => Adenosyl cobinamide phosphate. Adenosyl cobinamide + ATP <=> Adenosyl cobinamide phosphate + ADP (R05221, EC 2.7.1.156). Catalysed by adenosylcobinamide kinase / adenosylcobinamide-phosphate guanylyltransferase: cobU (ebA4011). Alternatively: Adenosyl cobinamide + GTP <=> Adenosyl cobinamide phosphate + GDP (R06558, EC 2.7.1.156). Catalysed by adenosylcobinamide kinase / adenosylcobinamide-phosphate guanylyltransferase: cobU.
* Alternative to steps 3-4: Adenosyl cobyrinate hexaamide => Adenosyl cobinamide phosphate. Adenosyl cobyrinate hexaamide + D-1-Aminopropan-2-ol O-phosphate + ATP <=> Adenosyl cobinamide phosphate + ADP + Orthophosphate (R06529, EC 6.3.1.10). Catalysed by cobalamin biosynthesis protein CobC: cobC; adenosylcobinamide-phosphate synthase: cobD, cbiB.
Step 5: Adenosyl cobinamide phosphate => Adenosine-GDP-cobinamide. Adenosyl cobinamide phosphate + GTP <=> Adenosine-GDP-cobinamide + Diphosphate (R05222, EC 2.7.7.62). Catalysed by adenosylcobinamide kinase / adenosylcobinamide-phosphate guanylyltransferase: cobU.
Step 6: New starting compound: Dimethylbenzimidazole => N1-(5-Phospho-alpha-D-ribosyl)-5,6-dimethylbenzimidazole. Nicotinate D-ribonucleotide + Dimethylbenzimidazole <=> Nicotinate + N1-(5-Phospho-alpha-D-ribosyl)-5,6-dimethylbenzimidazole + H+ (R04148, EC 2.4.2.21). Catalysed by nicotinate-nucleotide--dimethylbenzimidazole phosphoribosyltransferase: cobT (ebA4008).
Step 7: N1-(5-Phospho-alpha-D-ribosyl)-5,6-dimethylbenzimidazole => alpha-Ribazole. N1-(5-Phospho-alpha-D-ribosyl)-5,6-dimethylbenzimidazole + H2O <=> alpha-Ribazole + Orthophosphate (R04594, EC 3.1.3.73). Catalysed by alpha-ribazole phosphatase: gpmA (ebA4004).
Step 8: Adenosine-GDP-cobinamide + alpha-Ribazole => Cobamide coenzyme. Cobamide coenzyme + GMP <=> Adenosine-GDP-cobinamide + alpha-Ribazole (R05223, EC 2.7.8.26). Catalysed by adenosylcobinamide-GDP ribazoletransferase: cobS (ebA4005).

[Pimeloyl-ACP biosynthesis, BioC-BioH pathway, malonyl-ACP => pimeloyl-ACP (module M00572, complete in this genome)]
Step 1: Malonyl-[acyl-carrier protein] => Malonyl-[acp] methyl ester. S-Adenosyl-L-methionine + Malonyl-[acyl-carrier protein] <=> S-Adenosyl-L-homocysteine + Malonyl-[acp] methyl ester (R09543, EC 2.1.1.197). Catalysed by malonyl-CoA O-methyltransferase: bioC (ebA1067), bioC (ebA6013).
Step 2: Malonyl-[acp] methyl ester => 3-Ketoglutaryl-[acp] methyl ester. Malonyl-[acp] methyl ester + Malonyl-[acyl-carrier protein] <=> 3-Ketoglutaryl-[acp] methyl ester + CO2 + Acyl-carrier protein (R10115, EC 2.3.1.179, 2.3.1.41). Catalysed by 3-oxoacyl-[acyl-carrier-protein] synthase I: fabF1 (ebA7072); 3-oxoacyl-[acyl-carrier-protein] synthase II: fabF (ebA5459).
Step 3: 3-Ketoglutaryl-[acp] methyl ester => 3-Hydroxyglutaryl-[acp] methyl ester. 3-Ketoglutaryl-[acp] methyl ester + NADPH + H+ <=> 3-Hydroxyglutaryl-[acp] methyl ester + NADP+ (R10116, EC 1.1.1.100). Catalysed by 3-oxoacyl-[acyl-carrier protein] reductase: bzdZ (ebA5300), fabG (ebA5457), fabG1 (ebA7075).
Step 4: 3-Hydroxyglutaryl-[acp] methyl ester => Enoylglutaryl-[acp] methyl ester. 3-Hydroxyglutaryl-[acp] methyl ester <=> Enoylglutaryl-[acp] methyl ester + H2O (R10117, EC 4.2.1.59). Catalysed by 3-hydroxyacyl-[acyl-carrier-protein] dehydratase: fabZ (ebA5999).
Step 5: Enoylglutaryl-[acp] methyl ester => Glutaryl-[acp] methyl ester. Enoylglutaryl-[acp] methyl ester + NADPH + H+ <=> Glutaryl-[acp] methyl ester + NADP+ (R10118, EC 1.3.1.10). Catalysed by enoyl-[acyl-carrier protein] reductase I: fabI (ebA6664).
Step 6: Glutaryl-[acp] methyl ester => 3-Ketopimeloyl-[acp] methyl ester. Glutaryl-[acp] methyl ester + Malonyl-[acyl-carrier protein] <=> 3-Ketopimeloyl-[acp] methyl ester + CO2 + Acyl-carrier protein (R10119, EC 2.3.1.179, 2.3.1.41). Catalysed by 3-oxoacyl-[acyl-carrier-protein] synthase I: fabF1; 3-oxoacyl-[acyl-carrier-protein] synthase II: fabF.
Step 7: 3-Ketopimeloyl-[acp] methyl ester => 3-Hydroxypimeloyl-[acp] methyl ester. 3-Ketopimeloyl-[acp] methyl ester + NADPH + H+ <=> 3-Hydroxypimeloyl-[acp] methyl ester + NADP+ (R10120, EC 1.1.1.100). Catalysed by 3-oxoacyl-[acyl-carrier protein] reductase: bzdZ, fabG, fabG1.
Step 8: 3-Hydroxypimeloyl-[acp] methyl ester => Enoylpimeloyl-[acp] methyl ester. 3-Hydroxypimeloyl-[acp] methyl ester <=> Enoylpimeloyl-[acp] methyl ester + H2O (R10121, EC 4.2.1.59). Catalysed by 3-hydroxyacyl-[acyl-carrier-protein] dehydratase: fabZ.
Step 9: Enoylpimeloyl-[acp] methyl ester => Pimeloyl-[acyl-carrier protein] methyl ester. Enoylpimeloyl-[acp] methyl ester + NADPH + H+ <=> Pimeloyl-[acyl-carrier protein] methyl ester + NADP+ (R10122, EC 1.3.1.10). Catalysed by enoyl-[acyl-carrier protein] reductase I: fabI.
Step 10: Pimeloyl-[acyl-carrier protein] methyl ester => Pimeloyl-[acyl-carrier protein]. Pimeloyl-[acyl-carrier protein] methyl ester + H2O <=> Pimeloyl-[acyl-carrier protein] + Methanol (R09725, EC 3.1.1.85). Catalysed by pimeloyl-[acyl-carrier protein] methyl ester esterase: bioH (ebA6017).

[Riboflavin biosynthesis, plants and bacteria, GTP => riboflavin/FMN/FAD (module M00125, complete in this genome)]
Step 1: GTP => 2,5-Diamino-6-(5-phospho-D-ribosylamino)pyrimidin-4(3H)-one. GTP + 4 H2O <=> Formate + 2,5-Diamino-6-(5-phospho-D-ribosylamino)pyrimidin-4(3H)-one + 2 Orthophosphate (R00425, EC 3.5.4.25). Catalysed by GTP cyclohydrolase II: ribA (ebA3120); 3,4-dihydroxy 2-butanone 4-phosphate synthase / GTP cyclohydrolase II: ribAB (ebA3567).
Step 2: 2,5-Diamino-6-(5-phospho-D-ribosylamino)pyrimidin-4(3H)-one => 5-Amino-6-(5'-phosphoribosylamino)uracil. 2,5-Diamino-6-(5-phospho-D-ribosylamino)pyrimidin-4(3H)-one + H2O <=> 5-Amino-6-(5'-phosphoribosylamino)uracil + Ammonia (R03459, EC 3.5.4.26). Catalysed by diaminohydroxyphosphoribosylaminopyrimidine deaminase / 5-amino-6-(5-phosphoribosylamino)uracil reductase: ribD (ebA1045).
Step 3: 5-Amino-6-(5'-phosphoribosylamino)uracil => 5-Amino-6-(5'-phospho-D-ribitylamino)uracil. 5-Amino-6-(5'-phospho-D-ribitylamino)uracil + NADP+ <=> 5-Amino-6-(5'-phosphoribosylamino)uracil + NADPH + H+ (R03458, EC 1.1.1.193). Catalysed by diaminohydroxyphosphoribosylaminopyrimidine deaminase / 5-amino-6-(5-phosphoribosylamino)uracil reductase: ribD.
Step 4: 5-Amino-6-(5'-phospho-D-ribitylamino)uracil => 5-Amino-6-(1-D-ribitylamino)uracil. 5-Amino-6-(5'-phospho-D-ribitylamino)uracil + H2O <=> 5-Amino-6-(1-D-ribitylamino)uracil + Orthophosphate (R07280, EC 3.1.3.104). Catalysed by FMN hydrolase / 5-amino-6-(5-phospho-D-ribitylamino)uracil phosphatase: ebA861.
Step 5: New starting compound: D-Ribulose 5-phosphate => L-3,4-Dihydroxybutan-2-one 4-phosphate. D-Ribulose 5-phosphate <=> L-3,4-Dihydroxybutan-2-one 4-phosphate + Formate (R07281, EC 4.1.99.12). Catalysed by 3,4-dihydroxy 2-butanone 4-phosphate synthase / GTP cyclohydrolase II: ribAB.
Step 6: 5-Amino-6-(1-D-ribitylamino)uracil + L-3,4-Dihydroxybutan-2-one 4-phosphate => 6,7-Dimethyl-8-(D-ribityl)lumazine. 5-Amino-6-(1-D-ribitylamino)uracil + L-3,4-Dihydroxybutan-2-one 4-phosphate <=> 6,7-Dimethyl-8-(D-ribityl)lumazine + 2 H2O + Orthophosphate (R04457, EC 2.5.1.78). Catalysed by 6,7-dimethyl-8-ribityllumazine synthase: ribH (ebA3566).
Step 7: 6,7-Dimethyl-8-(D-ribityl)lumazine => Riboflavin. 2 6,7-Dimethyl-8-(D-ribityl)lumazine <=> Riboflavin + 5-Amino-6-(1-D-ribitylamino)uracil (R00066, EC 2.5.1.9). Catalysed by riboflavin synthase: ribE (ebA3569).
Step 8: Riboflavin => FMN. ATP + Riboflavin <=> ADP + FMN (R00549, EC 2.7.1.26). Catalysed by riboflavin kinase / FMN adenylyltransferase: ribF (ebA4449).
Step 9: FMN => FAD. ATP + FMN <=> Diphosphate + FAD (R00161, EC 2.7.7.2). Catalysed by riboflavin kinase / FMN adenylyltransferase: ribF.

[Ubiquinone biosynthesis, prokaryotes, chorismate (+ polyprenyl-PP) => ubiquinol (module M00117, complete in this genome)]
Step 1: Chorismate <=> 4-Hydroxybenzoate. 4-Hydroxybenzoate + Pyruvate <=> Chorismate (R01302, EC 4.1.3.40). Catalysed by chorismate lyase: ubiC (ebA2295).
Step 2: 4-Hydroxybenzoate + all-trans-Polyprenyl diphosphate => 4-Hydroxy-3-polyprenylbenzoate. all-trans-Polyprenyl diphosphate + 4-Hydroxybenzoate <=> 4-Hydroxy-3-polyprenylbenzoate + Diphosphate (R05000, EC 2.5.1.39). Catalysed by 4-hydroxybenzoate polyprenyltransferase: ubiA (ebA2294).
Step 3: 4-Hydroxy-3-polyprenylbenzoate => 2-Polyprenylphenol. 2-Polyprenylphenol + CO2 <=> 4-Hydroxy-3-polyprenylbenzoate (R04985, EC 4.1.1.98). Catalysed by 4-hydroxy-3-polyprenylbenzoate decarboxylase: ubiD (ebA2286); flavin prenyltransferase: ppcY (ebA3133), ubiX (ebA5680), ubiX_R (p2A113), ubiX_R (p2A138).
Step 4: 2-Polyprenylphenol => 2-Polyprenyl-6-hydroxyphenol. 2-Polyprenylphenol + NADPH + H+ + Oxygen <=> 2-Polyprenyl-6-hydroxyphenol + NADP+ + H2O (R08768, EC 1.14.13.240). Catalysed by 2-polyprenylphenol 6-hydroxylase: ebA4098.
Step 5: 2-Polyprenyl-6-hydroxyphenol => 2-Polyprenyl-6-methoxyphenol. 2-Polyprenyl-6-hydroxyphenol + S-Adenosyl-L-methionine <=> 2-Polyprenyl-6-methoxyphenol + S-Adenosyl-L-homocysteine (R08769, EC 2.1.1.222). Catalysed by 2-polyprenyl-6-hydroxyphenyl methylase / 3-demethylubiquinone-9 3-methyltransferase: ubiG (ebA914).
Step 6: 2-Polyprenyl-6-methoxyphenol => 2-Methoxy-6-all-trans-polyprenyl-1,4-benzoquinol. 2-Polyprenyl-6-methoxyphenol + Oxygen <=> 2-Methoxy-6-all-trans-polyprenyl-1,4-benzoquinol + H2O (R12658, EC 1.14.13.-). Catalysed by 2-octaprenyl-6-methoxyphenol hydroxylase: ubiH (ebA1148).
Step 7: 2-Methoxy-6-all-trans-polyprenyl-1,4-benzoquinol => 5-Methoxy-2-methyl-3-(all-trans-polyprenyl)benzene-1,4-diol. S-Adenosyl-L-methionine + 2-Methoxy-6-all-trans-polyprenyl-1,4-benzoquinol <=> S-Adenosyl-L-homocysteine + 5-Methoxy-2-methyl-3-(all-trans-polyprenyl)benzene-1,4-diol (R09737, EC 2.1.1.201). Catalysed by demethylmenaquinone methyltransferase / 2-methoxy-6-polyprenyl-1,4-benzoquinol methylase: ubiE (ebA3016).
Step 8: 5-Methoxy-2-methyl-3-(all-trans-polyprenyl)benzene-1,4-diol => 3-Demethylubiquinol. 5-Methoxy-2-methyl-3-(all-trans-polyprenyl)benzene-1,4-diol + Reduced acceptor + Oxygen <=> 3-Demethylubiquinol + Acceptor + H2O (R12067, EC 1.14.99.60). Catalysed by 3-demethoxyubiquinol 3-hydroxylase: ebA942.
Step 9: 3-Demethylubiquinol => Ubiquinol. S-Adenosyl-L-methionine + 3-Demethylubiquinol <=> S-Adenosyl-L-homocysteine + Ubiquinol (R12657, EC 2.1.1.64). Catalysed by 2-polyprenyl-6-hydroxyphenyl methylase / 3-demethylubiquinone-9 3-methyltransferase: ubiG.

[Tetrahydrofolate biosynthesis, GTP => THF (module M00126, complete in this genome)]
Step 1: GTP => Formamidopyrimidine nucleoside triphosphate. GTP + H2O <=> Formamidopyrimidine nucleoside triphosphate (R00428, EC 3.5.4.16). Catalysed by GTP cyclohydrolase IA: folE (ebA6179); GTP cyclohydrolase IB: ebA4438.
Step 2: Formamidopyrimidine nucleoside triphosphate => 2,5-Diaminopyrimidine nucleoside triphosphate. Formamidopyrimidine nucleoside triphosphate + H2O <=> 2,5-Diaminopyrimidine nucleoside triphosphate + Formate (R05046, EC 3.5.4.16). Catalysed by GTP cyclohydrolase IA: folE; GTP cyclohydrolase IB: ebA4438.
Step 3: 2,5-Diaminopyrimidine nucleoside triphosphate <=> 2,5-Diamino-6-(5'-triphosphoryl-3',4'-trihydroxy-2'-oxopentyl)-amino-4-oxopyrimidine (R05048, EC 3.5.4.16). Catalysed by GTP cyclohydrolase IA: folE; GTP cyclohydrolase IB: ebA4438.
Step 4: 2,5-Diamino-6-(5'-triphosphoryl-3',4'-trihydroxy-2'-oxopentyl)-amino-4-oxopyrimidine => 7,8-Dihydroneopterin 3'-triphosphate. 7,8-Dihydroneopterin 3'-triphosphate + H2O <=> 2,5-Diamino-6-(5'-triphosphoryl-3',4'-trihydroxy-2'-oxopentyl)-amino-4-oxopyrimidine (R04639, EC 3.5.4.16). Catalysed by GTP cyclohydrolase IA: folE; GTP cyclohydrolase IB: ebA4438.
Step 5: 7,8-Dihydroneopterin 3'-triphosphate => Dihydroneopterin phosphate. 7,8-Dihydroneopterin 3'-triphosphate + H2O <=> Dihydroneopterin phosphate + Diphosphate (R04638, EC 3.6.1.67). Catalysed by dihydroneopterin triphosphate diphosphatase: mutT (ebA4334).
Step 6: Dihydroneopterin phosphate => 7,8-Dihydroneopterin. Reaction R04621. No gene is listed for this step.
* Alternative to steps 5-6: 7,8-Dihydroneopterin 3'-triphosphate => 7,8-Dihydroneopterin. 7,8-Dihydroneopterin 3'-triphosphate + 3 H2O <=> 7,8-Dihydroneopterin + 3 Orthophosphate (R04620, EC 3.1.3.1). Catalysed by alkaline phosphatase D: ebA362.
Step 7: 7,8-Dihydroneopterin => 6-(Hydroxymethyl)-7,8-dihydropterin. 7,8-Dihydroneopterin <=> Glycolaldehyde + 6-(Hydroxymethyl)-7,8-dihydropterin (R03504, EC 4.1.2.25). Catalysed by 7,8-dihydroneopterin aldolase/epimerase/oxygenase: folB (ebA4374).
Step 8: 6-(Hydroxymethyl)-7,8-dihydropterin => 6-Hydroxymethyl-7,8-dihydropterin diphosphate. ATP + 6-(Hydroxymethyl)-7,8-dihydropterin <=> AMP + 6-Hydroxymethyl-7,8-dihydropterin diphosphate (R03503, EC 2.7.6.3). Catalysed by 2-amino-4-hydroxy-6-hydroxymethyldihydropteridine diphosphokinase: folK (ebA7113).
Step 9: From the product of step 7: 6-(Hydroxymethyl)-7,8-dihydropterin => Dihydropteroate. 6-(Hydroxymethyl)-7,8-dihydropterin + 4-Aminobenzoate <=> Dihydropteroate + H2O (R03066, EC 2.5.1.15). Catalysed by dihydropteroate synthase: dhpS (ebA4824).
Step 10: From the product of step 8: 6-Hydroxymethyl-7,8-dihydropterin diphosphate => Dihydropteroate. 6-Hydroxymethyl-7,8-dihydropterin diphosphate + 4-Aminobenzoate <=> Diphosphate + Dihydropteroate (R03067, EC 2.5.1.15). Catalysed by dihydropteroate synthase: dhpS.
Step 11: Dihydropteroate => Dihydrofolate. ATP + Dihydropteroate + L-Glutamate <=> ADP + Orthophosphate + Dihydrofolate (R02237, EC 6.3.2.12, 6.3.2.17). Catalysed by dihydrofolate synthase / folylpolyglutamate synthase: folC (ebA4777).
Step 12: Dihydrofolate <=> Tetrahydrofolate. Tetrahydrofolate + NAD+ <=> Dihydrofolate + NADH + H+ (R00936, EC 1.5.1.3). Catalysed by dihydrofolate reductase: dfrA (ebA4414). Alternatively: Tetrahydrofolate + NADP+ <=> Dihydrofolate + NADPH + H+ (R00939, EC 1.5.1.3). Catalysed by dihydrofolate reductase: dfrA.

[Ubiquinone biosynthesis, O2-independent, prokaryotes, chorismate (+ polyprenyl-PP) => ubiquinol (module M00989, complete in this genome)]
Step 1: Chorismate <=> 4-Hydroxybenzoate. Reaction R01302 (ubiC), as in step 1 of module M00117.
Step 2: 4-Hydroxybenzoate + all-trans-Polyprenyl diphosphate => 4-Hydroxy-3-polyprenylbenzoate. Reaction R05000 (ubiA), as in step 2 of module M00117.
Step 3: 4-Hydroxy-3-polyprenylbenzoate => 2-Polyprenylphenol. Reaction R04985 (ubiD, ppcY, ubiX, ubiX_R), as in step 3 of module M00117.
Step 4: 2-Polyprenylphenol => 2-Polyprenyl-6-hydroxyphenol. 2-Polyprenylphenol + Prephenate + Acceptor <=> 2-Polyprenyl-6-hydroxyphenol + Phenylpyruvate + CO2 + Reduced acceptor (R13439, EC 1.97.1.15). Catalysed by 2-(all-trans-polyprenyl)phenol 6-hydroxylase (prephenate) UbiU: ebA3595; 2-(all-trans-polyprenyl)phenol 6-hydroxylase (prephenate) UbiV: ebA3592.
Step 5: 2-Polyprenyl-6-hydroxyphenol => 2-Polyprenyl-6-methoxyphenol. Reaction R08769 (ubiG), as in step 5 of module M00117.
Step 6: 2-Polyprenyl-6-methoxyphenol => 2-Methoxy-6-all-trans-polyprenyl-1,4-benzoquinol. 2-Polyprenyl-6-methoxyphenol + Prephenate + Acceptor <=> 2-Methoxy-6-all-trans-polyprenyl-1,4-benzoquinol + Phenylpyruvate + CO2 + Reduced acceptor (R13440, EC 1.97.1.15). Catalysed by 2-(all-trans-polyprenyl)phenol 6-hydroxylase (prephenate) UbiU: ebA3595; 2-(all-trans-polyprenyl)phenol 6-hydroxylase (prephenate) UbiV: ebA3592.
Step 7: 2-Methoxy-6-all-trans-polyprenyl-1,4-benzoquinol => 5-Methoxy-2-methyl-3-(all-trans-polyprenyl)benzene-1,4-diol. Reaction R09737 (ubiE), as in step 7 of module M00117.
Step 8: 5-Methoxy-2-methyl-3-(all-trans-polyprenyl)benzene-1,4-diol => 3-Demethylubiquinol. 5-Methoxy-2-methyl-3-(all-trans-polyprenyl)benzene-1,4-diol + Prephenate + Acceptor <=> 3-Demethylubiquinol + Phenylpyruvate + CO2 + Reduced acceptor (R13441, EC 1.97.1.15). Catalysed by 2-(all-trans-polyprenyl)phenol 6-hydroxylase (prephenate) UbiU: ebA3595; 2-(all-trans-polyprenyl)phenol 6-hydroxylase (prephenate) UbiV: ebA3592.
Step 9: 3-Demethylubiquinol => Ubiquinol. Reaction R12657 (ubiG), as in step 9 of module M00117.

[Pyrimidine ribonucleotide biosynthesis, UMP => UDP/UTP,CDP/CTP (module M00052, complete in this genome)]
Step 1: UMP <=> UDP. ATP + UMP <=> ADP + UDP (R00158, EC 2.7.4.22). Catalysed by uridylate kinase: pyrH (ebA5988).
Step 2: UDP <=> UTP. ATP + UDP <=> ADP + UTP (R00156, EC 2.7.4.6). Catalysed by nucleoside-diphosphate kinase: ndk (ebB37).
Step 3: UTP => CTP. ATP + UTP + Ammonia <=> ADP + Orthophosphate + CTP (R00571, EC 6.3.4.2). Catalysed by CTP synthase: pyrG (ebA6159). Alternatively: ATP + UTP + L-Glutamine + H2O <=> ADP + Orthophosphate + CTP + L-Glutamate (R00573, EC 6.3.4.2). Catalysed by CTP synthase: pyrG.
Step 4: CTP <=> CDP. ATP + CDP <=> ADP + CTP (R00570, EC 2.7.4.6). Catalysed by nucleoside-diphosphate kinase: ndk.

[NAD biosynthesis, aspartate => quinolinate => NAD (module M00115, complete in this genome)]
Step 1: L-Aspartate => Iminoaspartate. L-Aspartate + Oxygen <=> Iminoaspartate + Hydrogen peroxide (R00481, EC 1.4.3.16). Catalysed by L-aspartate oxidase: nadB (ebA5461).
Step 2: Iminoaspartate => Quinolinate. Quinolinate + 2 H2O + Orthophosphate <=> Iminoaspartate + Glycerone phosphate (R04292, EC 2.5.1.72). Catalysed by quinolinate synthase: nadA (ebA4125).
Step 3: Quinolinate => Nicotinate D-ribonucleotide. Nicotinate D-ribonucleotide + Diphosphate + CO2 <=> Quinolinate + 5-Phospho-alpha-D-ribose 1-diphosphate (R03348, EC 2.4.2.19). Catalysed by nicotinate-nucleotide pyrophosphorylase (carboxylating): nadC (ebA4956).
Step 4: Nicotinate D-ribonucleotide => Deamino-NAD+. ATP + Nicotinate D-ribonucleotide <=> Diphosphate + Deamino-NAD+ (R03005, EC 2.7.7.18). Catalysed by nicotinate-nucleotide adenylyltransferase: nadD (ebA3972).
Step 5: Deamino-NAD+ => NAD+. ATP + Deamino-NAD+ + L-Glutamine + H2O <=> AMP + Diphosphate + NAD+ + L-Glutamate (R00257, EC 6.3.5.1). Catalysed by NAD+ synthase (glutamine-hydrolysing): nadE (ebA7049).

[Coenzyme A biosynthesis, pantothenate => CoA (module M00120, complete in this genome)]
Step 1: Pantothenate => D-4'-Phosphopantothenate. ATP + Pantothenate <=> ADP + D-4'-Phosphopantothenate (R03018, EC 2.7.1.33). Catalysed by type III pantothenate kinase: ebA4111.
Step 2: D-4'-Phosphopantothenate => (R)-4'-Phosphopantothenoyl-L-cysteine. CTP + D-4'-Phosphopantothenate + L-Cysteine <=> CMP + Diphosphate + (R)-4'-Phosphopantothenoyl-L-cysteine (R04231, EC 6.3.2.5). Catalysed by phosphopantothenoylcysteine decarboxylase / phosphopantothenate---cysteine ligase: dfp (ebA838).
Step 3: (R)-4'-Phosphopantothenoyl-L-cysteine => Pantetheine 4'-phosphate. (R)-4'-Phosphopantothenoyl-L-cysteine <=> Pantetheine 4'-phosphate + CO2 (R03269, EC 4.1.1.36). Catalysed by phosphopantothenoylcysteine decarboxylase / phosphopantothenate---cysteine ligase: dfp.
Step 4: Pantetheine 4'-phosphate => Dephospho-CoA. ATP + Pantetheine 4'-phosphate <=> Diphosphate + Dephospho-CoA (R03035, EC 2.7.7.3). Catalysed by pantetheine-phosphate adenylyltransferase: coaD (ebA1397).
Step 5: Dephospho-CoA => CoA. ATP + Dephospho-CoA <=> ADP + CoA (R00130, EC 2.7.1.24). Catalysed by dephospho-CoA kinase: coaE (ebA4105).

[Biotin biosynthesis, pimeloyl-ACP/CoA => biotin (module M00123, complete in this genome)]
Step 1: Pimeloyl-[acyl-carrier protein] => 8-Amino-7-oxononanoate. Pimeloyl-[acyl-carrier protein] + L-Alanine <=> 8-Amino-7-oxononanoate + Acyl-carrier protein + CO2 (R10124, EC 2.3.1.47). Catalysed by 8-amino-7-oxononanoate synthase: bioF (ebA6018).
Step 2: New starting compound: Pimeloyl-CoA => 8-Amino-7-oxononanoate. Pimeloyl-CoA + L-Alanine <=> 8-Amino-7-oxononanoate + CoA + CO2 (R03210, EC 2.3.1.47). Catalysed by 8-amino-7-oxononanoate synthase: bioF.
